One subsystem of 1655.52 (emmamglass/PATHGENN), a genome-scale metabolic model of Actinomyces naeslundii: 11 reactions and 13 genes.
The model file names no subsystems; reactions are grouped by the subsystem or pathway that their identifiers have in BiGG, VMH, KEGG or MetaCyc, so a group may be only a fragment of its pathway.
Identifiers like aos:AXE84_12180 are KEGG genes, often of other species, which seem to stand in for this genome's matching genes.

- D-Ribulose5-phosphate → 3-4-dihydroxy-2-butanone4-phosphate + Formate + H+ in the cytosol. 3,4-Dihydroxy-2-butanone 4-phosphate synthase (EC 4.1.99.12), encoded by aos:AXE84_12180 or ane:AN27039_2977.
- 4--1-D-Ribitylamino-5-aminouracil + 3-4-dihydroxy-2-butanone4-phosphate → 2 H2O + Phosphate + H+ + 6-7-Dimethyl-8--1-D-ribityllumazine in the cytosol. 5-amino-6-(D-ribitylamino)uracil butanedionetransferase (EC 2.5.1.78), encoded by ane:AN27039_2978.
- 2 6-7-Dimethyl-8--1-D-ribityllumazine + H+ → Riboflavin + 4--1-D-Ribitylamino-5-aminouracil in the cytosol. 6,7-Dimethyl-8-(1-D-ribityl)lumazine:6,7-dimethyl-8-(1-D-ribityl) (EC 2.5.1.9), encoded by ane:AN27039_2975.
- ATP + Riboflavin ⇌ ADP + FMN in the cytosol. ATP:riboflavin 5'-phosphotransferase (EC 2.7.1.26), encoded by aos:AXE84_09485 or ane:AN27039_2246 or sbr:SY1_23010.
- H2O + FMN → Phosphate + H+ + Riboflavin in the cytosol. Fmn Hydrolase (EC 3.1.3.-, 3.1.3.102, 3.1.3.2), encoded by erm:EYR00_04730 or asla:NCTC11923_00204 or cdm:AFK67_06890.
- ATP + FMN → PPi + FAD in the cytosol. ATP:FMN adenylyltransferase (EC 2.7.7.2), encoded by aos:AXE84_09485 or ane:AN27039_2246 or sbr:SY1_23010.
- 3 H2O + GTP → 2,5-Diamino-6-(5'-phosphoribosylamino)-4-pyrimidineone + PPi + Formate + 3 H+ in the cytosol. GTP 7,8-8,9-dihydrolase (diphosphate-forming) (EC 3.5.4.25), encoded by aos:AXE84_12180 or ane:AN27039_2977.
- H2O + H+ + 2,5-Diamino-6-(5'-phosphoribosylamino)-4-pyrimidineone → 5-Amino-6--5-phosphoribosylaminouracil + NH3 in the cytosol. 2,5-Diamino-6-hydroxy-4-(5-phosphoribosylamino)-pyrimidine 2-aminohydrolase (EC 3.5.4.26), encoded by ane:AN27039_2974.
- 5-Amino-6--5-phosphoribitylaminouracil + NADP ⇌ NADPH + H+ + 5-Amino-6--5-phosphoribosylaminouracil in the cytosol. 5-Amino-6-(5-Phosphoribitylamino)Uracil:Nadp+ 1'-Oxidoreductase (EC 1.1.1.193), encoded by ane:AN27039_2974.
- H2O + 5-Amino-6--5-phosphoribitylaminouracil → Phosphate + 4--1-D-Ribitylamino-5-aminouracil in the cytosol. 5-amino-6-(5-phosphoribitylamino)uracil phosphatase (EC 3.1.3.-, 3.1.3.104), encoded by erm:EYR00_04730 or asla:NCTC11923_00204 or rfs:C1I64_00535 or air:NCTC12972_01771 or cdm:AFK67_06890.
- O2 + 2 Quinol → 2 Chinone + 2 H2O in the cytosol. Hydroquinone:oxygen oxidoreductase (EC 1.14.18.1), no gene assigned.

Genes: aos:AXE84_12180, ane:AN27039_2977, ane:AN27039_2975, ane:AN27039_2974, erm:EYR00_04730, asla:NCTC11923_00204, rfs:C1I64_00535, air:NCTC12972_01771, cdm:AFK67_06890, aos:AXE84_09485, ane:AN27039_2246, sbr:SY1_23010, ane:AN27039_2978

Subsystem: Riboflavin metabolism